DNA replication - Paenibacillus sp. JNUCC32
KEGG pathway pajn03030
Organism: Paenibacillus sp. JNUCC32 (Prokaryotes > Bacteria > Bacilli > Paenibacillus)
Derived from the reference map by orthology, which does not show that the pathway is active here.
Only part of this genome's gene assignments is listed here.
Class: Genetic Information Processing > Replication and repair

[Genes]
ligA (JNUCC32_27800): DNA ligase (NAD+) [K01972; EC 6.5.1.2]
dnaB (JNUCC32_25295): replicative DNA helicase [K02314; EC 5.6.2.3]
polA (JNUCC32_01405): DNA polymerase I [K02335; EC 2.7.7.7]
dnaN (JNUCC32_25090): DNA polymerase III subunit beta [K02338; EC 2.7.7.7]
holA (JNUCC32_16730): DNA polymerase III subunit delta [K02340; EC 2.7.7.7]
holB (JNUCC32_25000): DNA polymerase III subunit delta' [K02341; EC 2.7.7.7]
JNUCC32_02920: 3'-5' exonuclease [K02342; EC 2.7.7.7]
dnaX (JNUCC32_24465): DNA polymerase III subunit gamma/tau [K02343; EC 2.7.7.7]
ssb (JNUCC32_25220): single-strand DNA-binding protein [K03111]
